AUG15_reduced_model_CF_ZeLa_P6_Bio144 (LewisLabUCSD/iCHO3K): CYTOCHROME METABOLISM
Organism: an organism or community that the file does not name
3 reactions and 9 genes.

- H+ + o2 + NADPH + dodecanoate (n-c12:0) -> h2o + NADP+ + omega hydroxy dodecanoate (n-c12:0) in the cytosol. Fatty acid omega-hydroxylase, encoded by (LOC100767149 or LOC100767921 or LOC100768211 or LOC100768783 or LOC100769255 or LOC100755384 or LOC100773614 or LOC100750743) and Por.
- H+ + o2 + NADPH + tetradecanoate (n-c14:0) -> h2o + NADP+ + omega hydroxy tetradecanoate (n-c14:0) in the cytosol. Fatty acid omega-hydroxylase, encoded by LOC100767149 or LOC100767921 or LOC100768211 or LOC100768783 or LOC100750743.
- H+ + o2 + NADPH + hexadecanoate (n-c16:0) -> h2o + NADP+ + omega hydroxy hexadecanoate (n-c16:0) in the cytosol. Fatty acid omega-hydroxylase (EC 1.14.13.), encoded by LOC100767149 or LOC100767921 or LOC100768211 or LOC100768783 or LOC100750743.

Genes: LOC100767149, LOC100767921, LOC100768211, LOC100768783, LOC100769255, LOC100755384, LOC100773614, LOC100750743, Por